1631346.7 (emmamglass/ProbioticsAndWomensHealth): genome-scale metabolic model of Rubeoparvulum massiliense
File 1631346.7.sbml in the GitHub repository emmamglass/ProbioticsAndWomensHealth.

The model has 1043 reactions, 1134 metabolites and 881 genes. Metabolites by compartment: cytosol 1086, extracellular 48.
The model file names no subsystems; reactions are grouped by the subsystem or pathway that their identifiers have in BiGG, VMH, KEGG or MetaCyc, so a group may be only a fragment of its pathway.

Subsystems (reactions, genes):
- Purine metabolism: 84, 108
- Reactions with no subsystem: 78, 127
- Pyrimidine metabolism: 72, 57
- Exchange and demand reactions: 49, 0
- Transport: 43, 0
- Fatty acid biosynthesis: 39, 24
- Porphyrin and chlorophyll metabolism: 33, 39
- Arginine and proline metabolism: 30, 42
- Cysteine and methionine metabolism: 25, 29
- Glycine, serine and threonine metabolism: 24, 32
- Glycolysis / Gluconeogenesis: 22, 30
- Alanine, aspartate and glutamate metabolism: 20, 25
- Metabolism of xenobiotics by cytochrome P450: 20, 2
- Ubiquinone and other terpenoid-quinone biosynthesis: 19, 21
- Fatty acid elongation: 19, 8
- Phenylalanine metabolism: 17, 34
- Nicotinate and nicotinamide metabolism: 17, 23
- Valine, leucine and isoleucine degradation: 17, 19
- Glycerophospholipid metabolism: 16, 16
- Pentose phosphate pathway: 16, 21
- Phenylalanine, tyrosine and tryptophan biosynthesis: 15, 16
- One carbon pool by folate: 15, 13
- Histidine metabolism: 14, 17
- Methane metabolism: 14, 15
- Amino sugar and nucleotide sugar metabolism: 14, 14
- Lysine biosynthesis: 12, 22
- Terpenoid backbone biosynthesis: 12, 14
- Folate biosynthesis: 11, 12
- Pyruvate metabolism: 11, 18
- Pantothenate and CoA biosynthesis: 9, 6
- Limonene and pinene degradation: 9, 7
- Citrate cycle (TCA cycle): 9, 13
- Selenocompound metabolism: 8, 25
- Drug metabolism - other enzymes: 8, 16
- Glutathione metabolism: 8, 9
- Sulfur metabolism: 8, 24
- Glyoxylate and dicarboxylate metabolism: 7, 22
- Benzoate degradation: 7, 12
- Glycerolipid metabolism: 7, 13
- Aminobenzoate degradation: 7, 12
- Steroid hormone biosynthesis: 7, 2
- Fatty Acid Degradation: 6, 17
- Peptidoglycan biosynthesis: 6, 19
- Tryptophan metabolism: 6, 10
- Lysine degradation: 6, 7
- Riboflavin metabolism: 6, 6
- Galactose metabolism: 6, 4
- Thiamine metabolism: 5, 9
- Steroid degradation: 5, 4
- Tyrosine metabolism: 5, 7
- Chloroalkane and chloroalkene degradation: 4, 6
- Nitrogen metabolism: 4, 7
- Starch and sucrose metabolism: 4, 3
- Propanoate metabolism: 4, 4
- D-Glutamine and D-glutamate metabolism: 4, 4
- Fructose and mannose metabolism: 4, 6
- Drug metabolism - cytochrome P450: 4, 2
- beta-Alanine metabolism: 3, 5
- Butanoate metabolism: 3, 2
- alpha-Linolenic acid metabolism: 3, 1
- Geraniol degradation: 3, 2
- Phenylpropanoid biosynthesis: 3, 2
- Vitamin B6 metabolism: 3, 2
- Monoterpenoid biosynthesis: 3, 1
- molybdenum cofactor biosynthesis: 2, 10
- Ascorbate and aldarate metabolism: 2, 3
- Valine, leucine and isoleucine biosynthesis: 2, 1
- Cyanoamino acid metabolism: 2, 2
- Aminoacyl-tRNA biosynthesis: 2, 3
- D-Alanine metabolism: 2, 5
- Naphthalene degradation: 2, 1
- Streptomycin biosynthesis: 2, 2
- Sphingolipid metabolism: 2, 2
- Carbon fixation in photosynthetic organisms: 2, 2
- Toluene degradation: 2, 1
- Caprolactam degradation: 2, 3
- Lipoic acid metabolism: 2, 1
- Lipopolysaccharide biosynthesis: 2, 2
- Arachidonic acid metabolism: 2, 1
- acetyl-CoA fermentation to butanoate II: 1, 2
- fatty acid beta-oxidation II (peroxisome): 1, 5
- Pentose and glucuronate interconversions: 1, 2
- Styrene degradation: 1, 4
- Taurine and hypotaurine metabolism: 1, 1
- trehalose degradation I (low osmolarity): 1, 1
- Biosynthesis of unsaturated fatty acids: 1, 6
- Xylene degradation: 1, 1
- Biotin metabolism: 1, 1
- Synthesis and degradation of ketone bodies: 1, 2
- cyanate degradation: 1, 3
- Ethylbenzene degradation: 1, 1
- Retinol metabolism: 1, 1
- Glycosphingolipid biosynthesis - ganglio series: 1, 2
- lactose degradation II: 1, 1
- glycerol degradation V: 1, 3
- Biosynthesis of ansamycins: 1, 1
- pyruvate fermentation to acetate and lactate I: 1, 2
- superpathway of cytosolic glycolysis (plants), pyruvate dehydrogenase and TCA cycle: 1, 1
- Inositol phosphate metabolism: 1, 1
- enterobacterial common antigen biosynthesis: 1, 2
- C5-Branched dibasic acid metabolism: 1, 2
- Fluorobenzoate degradation: 1, 1
- Chlorocyclohexane and chlorobenzene degradation: 1, 1
- Butirosin and neomycin biosynthesis: 1, 1
- ribose phosphorylation: 1, 1
- unsaturated, even numbered fatty acid beta-oxidation: 1, 2
- Polyketide sugar unit biosynthesis: 1, 1
- N-Glycan biosynthesis: 1, 1
- Carbon fixation pathways in prokaryotes: 1, 1
- D-Arginine and D-ornithine metabolism: 1, 1
- S-methyl-5'-thioadenosine degradation III: 1, 2
- beta-alanine biosynthesis II: 1, 2
- superpathway of seleno-compound metabolism: 1, 1
- Biosynthesis of 12-, 14- and 16-membered macrolides: 1, 1
- trehalose biosynthesis I: 1, 0
- L-methionine biosynthesis IV (archaea): 1, 0
- L-lysine biosynthesis I: 1, 0
- iron reduction and absorption: 1, 0
- superpathway of fatty acid biosynthesis initiation (E. coli): 1, 0
- assimilatory sulfate reduction II: 1, 0

Biomass reaction Biomass Reaction: 0.4 Protein biosynthesis + 0.15 RNA transcription + 0.05 DNA replication + 0.05 Lipid + 0.2 Cofactor Pool + 20 H2O + 20 ATP => Biomass + 20 ADP + 20 Phosphate